One subsystem of Path2Models BMID000000142449, a genome-scale metabolic model of Staphylococcus aureus subsp. aureus HO 5096 0412: 28 reactions and 30 genes.
The model assigns no subsystems; reactions are grouped by the KEGG pathway of their KEGG reaction, so a group may be only a fragment of its pathway. Arrows are two-way because the pipeline did not curate directions.

- H(+) + diphosphate(3-) + UDP-D-glucose(2-) <=> H(+) + UTP (3-) + alpha-D-glucose 1-phosphate(2-) in the intracellular. UTP:alpha-D-glucose-1-phosphate uridylyltransferase (EC 2.7.7.9), encoded by SAEMRSA15_23980.
- alpha-D-glucose 6-phosphate(2-) <=> alpha-D-glucose 1-phosphate(2-) in the intracellular. alpha-D-Glucose 1-phosphate 1,6-phosphomutase (EC 5.4.2.10, 5.4.2.2, 5.4.2.5, 5.4.2.6, 5.4.2.8), encoded by SAEMRSA15_23900.
- H(+) + diphosphate(3-) + UDP-N-acetyl-alpha-D-glucosamine(2-) <=> H(+) + UTP (3-) + N-acetyl-alpha-D-glucosamine 1-phosphate(2-) in the intracellular. UTP:N-acetyl-alpha-D-glucosamine-1-phosphate uridylyltransferase (EC 2.7.7.23), encoded by SAEMRSA15_04250.
- H(+) + CoA + N-acetyl-alpha-D-glucosamine 1-phosphate(2-) <=> acetyl-CoA(4-) + alpha-D-glucosamine 1-phosphate(1-) in the intracellular. Acetyl-CoA:D-glucosamine-1-phosphate N-acetyltransferase (EC 2.3.1.157), encoded by SAEMRSA15_04250.
- H(+) + CoA + N-acetyl-D-glucosamine 6-phosphate <=> acetyl-CoA(4-) + 2-ammonio-2-deoxy-D-glucopyranose 6-phosphate(1-) in the intracellular. acetyl-CoA:D-glucosamine-6-phosphate N-acetyltransferase (EC 2.3.1.4), encoded by SAEMRSA15_06270.
- L-glutamine zwitterion + beta-D-fructofuranose 6-phosphate(2-) <=> 2-ammonio-2-deoxy-D-glucopyranose 6-phosphate(1-) + L-glutamate in the intracellular. L-glutamine:D-fructose-6-phosphate isomerase (deaminating) (EC 2.6.1.16), encoded by SAEMRSA15_20610 or SAEMRSA15_04960 or SAEMRSA15_21020.
- H2O + 2-ammonio-2-deoxy-D-glucopyranose 6-phosphate(1-) <=> NH4(+) + beta-D-fructofuranose 6-phosphate(2-) in the intracellular. D-glucosamine-6-phosphate aminohydrolase (ketol isomerizing) (EC 3.5.99.6), encoded by SAEMRSA15_04960 or SAEMRSA15_21020 or SAEMRSA15_20610.
- beta-D-fructofuranose 6-phosphate(2-) <=> alpha-D-glucose 6-phosphate(2-) in the intracellular. alpha-D-Glucose 6-phosphate ketol-isomerase (EC 5.3.1.9), encoded by SAEMRSA15_07920.
- 2 H(+) + alpha-D-glucose 6-phosphate(2-) + Protein histidine <=> D-glucopyranose + Protein N(pi)-phospho-L-histidine in the intracellular. Protein-N(pai)-phosphohistidine:sugar N(pai)-phosphotransferase (EC 2.7.1.69), encoded by SAEMRSA15_02010 or SAEMRSA15_12850.
- 2 H(+) + N-acetyl-beta-muramate 6-phosphate + Protein histidine <=> N-acetylmuramate + Protein N(pi)-phospho-L-histidine in the intracellular. Protein-N(pai)-phosphohistidine:sugar N(pai)-phosphotransferase (EC 2.7.1.69), encoded by SAEMRSA15_12850.
- 2 H(+) + 2-ammonio-2-deoxy-D-glucopyranose 6-phosphate(1-) + Protein histidine <=> 2-ammonio-2-deoxy-D-glucopyranose + Protein N(pi)-phospho-L-histidine in the intracellular. Protein-N(pai)-phosphohistidine:sugar N(pai)-phosphotransferase (EC 2.7.1.69), encoded by SAEMRSA15_01540 or SAEMRSA15_24410.
- 2 H(+) + N-acetyl-D-glucosamine 6-phosphate + Protein histidine <=> N-acetyl-D-glucosamine + Protein N(pi)-phospho-L-histidine in the intracellular. Protein-N(pai)-phosphohistidine:sugar N(pai)-phosphotransferase (EC 2.7.1.69), encoded by SAEMRSA15_16340.
- H(+) + alpha-D-glucose 6-phosphate(2-) + ADP <=> ATP + alpha-D-glucose in the intracellular. ATP:alpha-D-glucose 6-phosphotransferase (EC 2.7.1.1, 2.7.1.2), encoded by SAEMRSA15_14670.
- an oligophosphate + alpha-D-glucose <=> an oligophosphate + alpha-D-glucose 6-phosphate(2-) in the intracellular. Polyphosphate:D-glucose 6-phosphotransferase (EC 2.7.1.63), encoded by SAEMRSA15_14670.
- H(+) + ADP + beta-D-fructofuranose 6-phosphate(2-) <=> beta-D-fructofuranose + ATP in the intracellular. ATP:D-fructose 6-phosphotransferase (EC 2.7.1.1, 2.7.1.4), encoded by SAEMRSA15_19480.
- beta-D-fructofuranose 6-phosphate(2-) <=> D-mannopyranose 6-phosphate(2-) in the intracellular. D-mannose-6-phosphate aldose-ketose-isomerase (EC 5.3.1.8), encoded by SAEMRSA15_20510 or SAEMRSA15_25470.
- H2O + N-acetyl-D-glucosamine 6-phosphate <=> acetate + 2-ammonio-2-deoxy-D-glucopyranose 6-phosphate(1-) in the intracellular. N-Acetyl-D-glucosamine-6-phosphate amidohydrolase (EC 3.5.1.25), encoded by SAEMRSA15_06270.
- alpha-D-glucosamine 1-phosphate(1-) <=> 2-ammonio-2-deoxy-D-glucopyranose 6-phosphate(1-) in the intracellular. D-Glucosamine 1-phosphate 1,6-phosphomutase (EC 5.4.2.10, 5.4.2.2), encoded by SAEMRSA15_20670.
- UDP-D-glucose(2-) <=> UDP-alpha-D-galactose in the intracellular. UDP-glucose 4-epimerase (EC 5.1.3.2), encoded by SAEMRSA15_00950 or SAEMRSA15_01280.
- H2O + UDP-N-acetyl-alpha-D-glucosamine(2-) <=> H(+) + UDP + N-acetyl-alpha-D-mannosamine in the intracellular. UDP-N-acetyl-D-glucosamine 2-epimerase (EC 3.2.1.-, 3.2.1.183, 5.1.3.14), encoded by SAEMRSA15_01210 or SAEMRSA15_01300 or SAEMRSA15_20190.
- pyruvate + N-acetyl-alpha-D-mannosamine <=> N-acetylneuraminate in the intracellular. D-Mannitol:NAD+ 2-oxidoreductase (EC 4.1.3.3), encoded by SAEMRSA15_02710.
- UDP-N-acetyl-alpha-D-glucosamine(2-) <=> UDP-N-acetyl-alpha-D-mannosamine in the intracellular. UDP-N-acetyl-D-glucosamine 2-epimerase (EC 5.1.3.14), encoded by SAEMRSA15_01210 or SAEMRSA15_01300 or SAEMRSA15_20190.
- H2O + 2 NAD(+) + UDP-N-acetyl-alpha-D-mannosamine <=> 3 H(+) + 2 NADH(2-) + UDP-N-acetyl-alpha-D-mannosaminouronate in the intracellular. UDP-N-acetyl-D-mannosamine:NAD+ 1-oxidoreductase (EC 1.1.1.336), encoded by SAEMRSA15_01290.
- H(+) + NADH(2-) + UDP-N-acetyl-3-O-(1-carboxylatovinyl)-alpha-D-glucosamine <=> UDP-N-acetyl-alpha-D-muramate + NAD(+) in the intracellular. UDP-N-acetylmuramate:NADP+ oxidoreductase (EC 1.1.1.158), encoded by SAEMRSA15_06640.
- H(+) + UDP-N-acetyl-3-O-(1-carboxylatovinyl)-alpha-D-glucosamine + NADPH <=> NADP(+) + UDP-N-acetyl-alpha-D-muramate in the intracellular. UDP-N-acetylmuramate:NADP+ oxidoreductase (EC 1.1.1.158), encoded by SAEMRSA15_06640.
- UDP-N-acetyl-alpha-D-glucosamine(2-) + phosphoenolpyruvate <=> UDP-N-acetyl-3-O-(1-carboxylatovinyl)-alpha-D-glucosamine + phosphate in the intracellular. Phosphoenolpyruvate:UDP-N-acetyl-D-glucosamine 1-carboxyvinyl-transferase (EC 2.5.1.7), encoded by SAEMRSA15_20080 or SAEMRSA15_20320.
- N-acetyl-D-glucosamine 6-phosphate <=> N-acetyl-D-mannosamine-6-phosphate in the intracellular. N-Acetyl-D-glucosamine 6-phosphate 2-epimerase (EC 5.1.3.9), encoded by SAEMRSA15_02740.
- (R)-lactate + N-acetyl-D-glucosamine 6-phosphate <=> N-acetyl-beta-muramate 6-phosphate + H2O in the intracellular. N-acetylmuramate 6-phosphate hydro-lyase (N-acetyl-D-glucosamine 6-phosphate forming) (EC 4.2.1.126), encoded by SAEMRSA15_01560.

Genes: SAEMRSA15_02010, SAEMRSA15_12850, SAEMRSA15_07920, SAEMRSA15_23900, SAEMRSA15_14670, SAEMRSA15_23980, SAEMRSA15_19480, SAEMRSA15_20510, SAEMRSA15_25470, SAEMRSA15_00950, SAEMRSA15_01280, SAEMRSA15_20610, SAEMRSA15_04960, SAEMRSA15_21020, SAEMRSA15_04250, SAEMRSA15_01210, SAEMRSA15_01300, SAEMRSA15_20190, SAEMRSA15_06270, SAEMRSA15_20670, SAEMRSA15_01290, SAEMRSA15_20080, SAEMRSA15_20320, SAEMRSA15_06640, SAEMRSA15_02740, SAEMRSA15_01560, SAEMRSA15_02710, SAEMRSA15_01540, SAEMRSA15_24410, SAEMRSA15_16340

Subsystem: Amino sugar and nucleotide sugar metabolism